Reactive oxygen species degradation in an organism or community that the file does not name
Subsystem of new_model_v3 (LewisLabUCSD/celegans_reconciliation), a genome-scale metabolic model of an organism or community that the file does not name. It holds 4 reactions and 10 genes.

1. catalase (RC00009)
   2 Hydrogen peroxide => 2 H2O + O2  (cytosol)
   Genes: Y54G11A.6 or Y54G11A.5 or Y54G11A.13

2. superoxide:superoxide oxidoreductase (RC00275)
   2 H+ + 2 Superoxide anion => O2 + Hydrogen peroxide  (cytosol)
   Genes: C15F1.7 or F55H2.1 or ZK430.3

3. superoxide:superoxide oxidoreductase (RM00275)
   2 H+ + 2 Superoxide anion => O2 + Hydrogen peroxide  (mitochondrion)
   Genes: C15F1.7 or F10D11.1 or C08A9.1

4. thioredoxin peroxidase (RMC0075)
   Reduced thioredoxin + Hydrogen peroxide => 2 H2O + Oxidized thioredoxin  (mitochondrion)
   Genes: F09E5.15 or R07E5.2

Genes: Y54G11A.6, Y54G11A.5, Y54G11A.13, C15F1.7, F55H2.1, ZK430.3, F10D11.1, C08A9.1, F09E5.15, R07E5.2